Purine metabolism in Acinetobacter baumannii strain 1455315.5
Subsystem of iCN718 strain model 1455315.5, a genome-scale metabolic model of Acinetobacter baumannii strain 1455315.5. It holds 41 reactions and 27 genes.

1. 5'-nucleotidase (AMP), EC 3.1.3.5
   AMP C10H12N5O7P + H2O -> Adenosine + Phosphate  (cytosol)
   Genes: ABAYE1047 or ABAYE1886

2. Adenosine deaminase, EC 3.5.4.4
   Adenosine + H2O + H+ -> Inosine + Ammonium  (cytosol)
   Genes: ABAYE2601 or ABAYE3101

3. 5'-nucleotidase (dAMP), EC 3.1.3.5, 3.1.3.89
   DAMP C10H12N5O6P + H2O <-> Deoxyadenosine + Phosphate  (cytosol)
   Genes: ABAYE1047 or ABAYE1886

4. Deoxyadenosine deaminase, EC 3.5.4.4
   Deoxyadenosine + H2O + H+ <-> Deoxyinosine + Ammonium  (cytosol)
   Genes: ABAYE2601 or ABAYE3101

5. Nucleoside diphosphate kinase  ATPIDP, EC 2.7.4.6
   ATP C10H12N5O13P3 + IDP C10H11N4O11P2 <-> ADP C10H12N5O10P2 + ITP C10H11N4O14P3  (cytosol)
   Genes: ABAYE3267

6. Nucleoside triphosphate pyrophosphorylase (itp), EC 3.6.1.-, 3.6.1.8, 3.6.1.9
   H2O + ITP C10H11N4O14P3 -> H+ + IMP + Diphosphate  (cytosol)
   Genes: ABAYE3179

7. 5'-nucleotidase (IMP), EC 3.1.3.5, 3.1.3.99
   H2O + IMP -> Inosine + Phosphate  (cytosol)
   Genes: ABAYE1047 or ABAYE1886

8. Nucleoside-diphosphate kinase (ATP dIDP), EC 2.7.4.6
   ATP C10H12N5O13P3 + DIDP; 2'-deoxyinosine-5'-diphosphate(3-) <-> ADP C10H12N5O10P2 + DITP(4-)  (cytosol)
   Genes: ABAYE3267

9. Nucleoside triphosphate pyrophosphorylase (ditp), EC 3.6.1.-, 3.6.1.66
   DITP(4-) + H2O -> DIMP C10H12N4O7P + H+ + Diphosphate  (cytosol)
   Genes: ABAYE3179

10. GTP diphosphokinase, EC 2.7.6.5
   ATP C10H12N5O13P3 + GTP C10H12N5O14P3 -> AMP C10H12N5O7P + Guanosine 3'-diphosphate 5'-triphosphate + H+  (cytosol)
   Genes: ABAYE3181

11. Guanosine-3',5'-bis(diphosphate) 3'-diphosphatase, EC 3.1.7.2
   H2O + Guanosine 3',5'-bis(diphosphate) <-> GDP C10H12N5O11P2 + Diphosphate  (cytosol)
   Genes: ABAYE0310

12. Adenylate kinase, EC 2.7.4.3
   AMP C10H12N5O7P + ATP C10H12N5O13P3 <-> 2 ADP C10H12N5O10P2  (cytosol)
   Genes: ABAYE2767

13. Ribonucleoside-diphosphate reductase (ADP), EC 1.17.4.1
   ADP C10H12N5O10P2 + Reduced thioredoxin -> DADP C10H12N5O9P2 + H2O + Oxidized thioredoxin  (cytosol)
   Genes: ABAYE3065 and ABAYE3067

14. Nucleoside-diphosphate kinase (ATP:dADP), EC 2.7.4.6
   ATP C10H12N5O13P3 + DADP C10H12N5O9P2 <-> ADP C10H12N5O10P2 + DATP C10H12N5O12P3  (cytosol)
   Genes: ABAYE3267

15. Guanylate kinase  GMPdATP, EC 2.7.4.8
   DATP C10H12N5O12P3 + GMP C10H12N5O8P <-> DADP C10H12N5O9P2 + GDP C10H12N5O11P2  (cytosol)
   Genes: ABAYE0312

16. Deoxyadenylate kinase, EC 2.7.4.11, 2.7.4.13, 2.7.4.3
   ATP C10H12N5O13P3 + DAMP C10H12N5O6P <-> ADP C10H12N5O10P2 + DADP C10H12N5O9P2  (cytosol)
   Genes: ABAYE2767

17. Nucleoside-diphosphate kinase (ATP:GDP), EC 2.7.4.6
   ATP C10H12N5O13P3 + GDP C10H12N5O11P2 <-> ADP C10H12N5O10P2 + GTP C10H12N5O14P3  (cytosol)
   Genes: ABAYE3267

18. Ribonucleoside-diphosphate reductase (GDP), EC 1.17.4.1
   GDP C10H12N5O11P2 + Reduced thioredoxin -> DGDP C10H12N5O10P2 + H2O + Oxidized thioredoxin  (cytosol)
   Genes: ABAYE3065 and ABAYE3067

19. Deoxyguanylate kinase (dGMP:ATP), EC 2.7.4.12, 2.7.4.13, 2.7.4.8
   ATP C10H12N5O13P3 + DGMP C10H12N5O7P <-> ADP C10H12N5O10P2 + DGDP C10H12N5O10P2  (cytosol)
   Genes: ABAYE0312

20. Nucleoside-diphosphate kinase (ATP:dGDP), EC 2.7.4.6
   ATP C10H12N5O13P3 + DGDP C10H12N5O10P2 <-> ADP C10H12N5O10P2 + DGTP C10H12N5O13P3  (cytosol)
   Genes: ABAYE3267

21. Nucleoside triphosphate tripolyhydrolase, EC 3.1.5.1
   DGTP C10H12N5O13P3 + H2O -> Deoxyguanosine + Inorganic triphosphate  (cytosol)
   Genes: ABAYE0911

22. 5'-nucleotidase (dGMP), EC 3.1.3.5, 3.1.3.89
   DGMP C10H12N5O7P + H2O <-> Deoxyguanosine + Phosphate  (cytosol)
   Genes: ABAYE1047 or ABAYE1886

23. Nucleoside triphosphate pyrophosphorylase (dgtp), EC 3.6.1.-, 3.6.1.19, 3.6.1.9
   DGTP C10H12N5O13P3 + H2O -> DGMP C10H12N5O7P + H+ + Diphosphate  (cytosol)
   Genes: ABAYE3179

24. ADPribose diphosphatase, EC 3.6.1.13
   ADPribose C15H21N5O14P2 + H2O -> AMP C10H12N5O7P + 2 H+ + Alpha-D-Ribose 5-phosphate  (cytosol)
   Genes: ABAYE3519

25. Phosphoribosylpyrophosphate synthetase, EC 2.7.6.1
   ATP C10H12N5O13P3 + Alpha-D-Ribose 5-phosphate <-> AMP C10H12N5O7P + H+ + 5-Phospho-alpha-D-ribose 1-diphosphate  (cytosol)
   Genes: ABAYE1789 or ABAYE2981

26. Hypoxanthine phosphoribosyltransferase (Hypoxanthine), EC 2.4.2.8
   Hypoxanthine + 5-Phospho-alpha-D-ribose 1-diphosphate -> IMP + Diphosphate  (cytosol)
   Genes: ABAYE3887

27. Xanthine phosphoribosyltransferase, EC 2.4.2.22, 2.4.2.8
   5-Phospho-alpha-D-ribose 1-diphosphate + Xanthine -> Diphosphate + Xanthosine 5'-phosphate  (cytosol)
   Genes: ABAYE3887

28. 5'-nucleotidase (XMP), EC 3.1.3.5
   H2O + Xanthosine 5'-phosphate -> Phosphate + Xanthosine  (cytosol)
   Genes: ABAYE1047 or ABAYE1886

29. Adenine phosphoribosyltransferase, EC 2.4.2.7, 2.4.2.8
   Adenine + 5-Phospho-alpha-D-ribose 1-diphosphate <-> AMP C10H12N5O7P + Diphosphate  (cytosol)
   Genes: ABAYE3887

30. Ap4A hydrolase, EC 3.6.1.41
   P1,P4-Bis(5'-adenosyl) tetraphosphate + H2O -> 2 ADP C10H12N5O10P2 + 2 H+  (cytosol)
   Genes: ABAYE0491

31. Hypoxanthine dehydrogenase, EC 1.17.1.4
   H2O + Hypoxanthine + NAD+ <-> H+ + NADH + Xanthine  (cytosol)
   Genes: ABAYE1114 and ABAYE1115

32. Xanthine dehydrogenase, EC 1.17.1.4
   H2O + NAD+ + Xanthine <-> H+ + NADH + Urate C5H4N4O3  (cytosol)
   Genes: ABAYE1114 and ABAYE1115

33. Guanine deaminase, EC 3.5.4.3
   Guanine + H2O + H+ <-> Ammonium + Xanthine  (cytosol)
   Genes: ABAYE2396 or ABAYE3885

34. Polyphosphate phosphohydrolase
   Guanosine 3,5-bis(diphosphate) + H+ + Phosphate -> Guanosine 3'-diphosphate 5'-triphosphate + H2O  (cytosol)
   Genes: ABAYE3154

35. Nucleoside triphosphate pyrophosphorylase (gtp), EC 3.6.1.-, 3.6.1.8, 3.6.1.9
   GTP C10H12N5O14P3 + H2O -> GMP C10H12N5O8P + H+ + Diphosphate  (cytosol)
   Genes: ABAYE3179

36. 5'-nucleotidase (GMP), EC 3.1.3.5
   GMP C10H12N5O8P + H2O -> Guanosine + Phosphate  (cytosol)
   Genes: ABAYE1047 or ABAYE1886

37. Nucleoside triphosphate pyrophosphorylase (xtp), EC 3.6.1.-, 3.6.1.66
   H2O + XTP -> H+ + Diphosphate + Xanthosine 5'-phosphate  (cytosol)
   Genes: ABAYE3179

38. Phosphoribosylaminoimidazole carboxylase, EC 4.1.1.21
   5-amino-1-(5-phospho-D-ribosyl)imidazole + CO2 <-> 5-amino-1-(5-phospho-D-ribosyl)imidazole-4-carboxylate + H+  (cytosol)
   Genes: ABAYE1027

39. ATPB
   ATP C10H12N5O13P3 -> ADP C10H12N5O10P2 + Phosphate  (cytosol)
   Genes: ABAYE3296

40. ATAH_1
   Allantoate + H2O + H+ <-> (-)-Ureidoglycolate + Urea CH4N2O  (cytosol)
   Genes: ABAYE2292

41. Ureidoglycolate hydrolase, EC 3.5.1.116, 3.5.3.19
   H2O + 2 H+ + (-)-Ureidoglycolate -> CO2 + Glyoxylate + 2 Ammonium  (cytosol)
   Genes: ABAYE0127